Brucella melitensis 16M (ModelSEED/ProjectNotebooks): Riboflavin metabolism
Organism: Brucella melitensis
9 reactions and 7 genes.
The model file names no subsystems; reactions are grouped by the subsystem or pathway that their identifiers have in BiGG, VMH, KEGG or MetaCyc, so a group may be only a fragment of its pathway.

reaction | equation | compartment | EC | gene rule | PMID
rxn00300: GTP 7,8-8,9-dihydrolase (pyrophosphate-forming) | GTP + 3 H2O -> Formate + PPi + H+ + 2,5-Diamino-6-(5'-phosphoribosylamino)-4-pyrimidineone | cytosol | 3.5.4.25 | peg_1504 | -
rxn02475: 2,5-Diamino-6-hydroxy-4-(5-phosphoribosylamino)-pyrimidine | H2O + H+ + 2,5-Diamino-6-(5'-phosphoribosylamino)-4-pyrimidineone -> NH3 + 5-Amino-6--5-phosphoribosylaminouracil | cytosol | 3.5.4.26 | peg_1188 | -
rxn02474: 5-amino-6-(5-phosphoribitylamino)uracil:NADP+ 1'-oxidoreductase | 5-Amino-6--5-phosphoribitylaminouracil + NADP <-> NADPH + 5-Amino-6--5-phosphoribosylaminouracil + H+ | cytosol | 1.1.1.193 | peg_1188 | -
rxn05039: pyrimidine phosphatase | 5-Amino-6--5-phosphoribitylaminouracil + H2O -> Phosphate + 4--1-D-Ribitylamino-5-aminouracil + H+ | cytosol | 3.1.3.-, 3.1.3.104 | GAP | -
rxn03080: 6,7-Dimethyl-8-(1-D-ribityl)lumazine:6,7-dimethyl-8-(1-D-ribityl) | 4--1-D-Ribitylamino-5-aminouracil + 3-4-dihydroxy-2-butanone4-phosphate <-> Phosphate + 6-7-Dimethyl-8--1-D-ribityllumazine + 2 H2O + H+ | cytosol | 2.5.1.78 | peg_1186 or peg_2649 | -
rxn00048: 6,7-Dimethyl-8-(1-D-ribityl)lumazine:6,7-dimethyl-8-(1-D-ribityl) | 2 6-7-Dimethyl-8--1-D-ribityllumazine -> 4--1-D-Ribitylamino-5-aminouracil + Riboflavin | cytosol | 2.5.1.9 | peg_1187 | -
rxn00392: ATP:riboflavin 5'-phosphotransferase | ATP + Riboflavin <-> FMN + ADP | cytosol | 2.7.1.26 | peg_3104 | -
rxn00122: ATP:FMN adenylyltransferase | FMN + ATP -> PPi + FAD | cytosol | 2.7.7.2 | peg_3104 | -
rxn05040: 3,4-Dihydroxy-2-butanone 4-phosphate synthase | D-Ribulose5-phosphate -> Formate + 3-4-dihydroxy-2-butanone4-phosphate + H+ | cytosol | 4.1.99.12 | peg_1504 | -

Genes: peg_1504, peg_3104, GAP, peg_1186, peg_2649, peg_1188, peg_1187